Miscellaneous in Helicobacter pylori Hp P 4
Subsystem of AGORA2 Helicobacter pylori Hp P 4, a genome-scale metabolic model of Helicobacter pylori Hp P 4, version 2.01. It holds 11 reactions and 19 genes.
Reactions are grouped by the subsystem they have in other AGORA2 strains.

1. Amide hydrolase (AMDH)
   Amide + Water <=> R total + Ammonium  (cytoplasm)
   Genes: AYS44_RS04590

2. cyclic 2,3-diphosphoglycerate synthase (CSDPGS)
   2,3-bisphosphonato-D-glycerate(5-) + ATP + proton <=> ADP + Cyclic 2,3-bisphospho-D-glycerate + hydrogenphosphate  (cytoplasm)
   Genes: AYS44_RS03070

3. D-Glyceraldehyde 3-phosphate phosphatase (GLYALDPP)
   L-arginine + Glyceraldehyde 3-phosphate <=> proton + L-N2-(2-Carboxyethyl)arginine + hydrogenphosphate  (cytoplasm)
   Genes: WP_000346549.1 or AYS44_RS04040

4. Carboxylic Acid Dissociation (H2CO3D), EC 4.2.1.1
   Carbon dioxide + Water <=> proton + Bicarbonate  (cytoplasm)
   Genes: WP_000643008.1 or WP_001897247.1 or AYS44_RS06860 or AYS44_RS00935 or WP_001896525.1
   MetaNetX MNXR2856

5. S-Adenosyl-L-Methionine:tRNA Guanine N7-Methyltransferase; (HMR_9520), EC 2.1.1.33
   tRNA-Containing-N7-Methylguanine + S-Adenosyl-L-homocysteine + proton <=> tRNA-Guanine + S-Adenosyl-L-methionine  (cytoplasm)
   Genes: WP_000278698.1 or WP_025446071.1
   Rhea 42711; KEGG R00600

6. Aminoacyl-tRNA Aminoacylhydrolase (HMR_9522), EC 3.1.1.29
   N-Substituted-Aminoacyl-tRNA + Water => N-Substituted-Amino-Acid + tRNA  (cytoplasm)
   Genes: AYS44_RS03310
   Rhea 54451; KEGG R04238

7. alcohol:NAD+ oxidoreductase (OHNADOR)
   2-Hydroxymethylnaphthalene + Nicotinamide adenine dinucleotide <=> 2-Naphthaldehyde + proton + Nicotinamide adenine dinucleotide - reduced  (cytoplasm)
   Genes: AYS44_RS00540 or AYS44_RS05090

8. alcohol:NAD+ oxidoreductase (OHOR)
   1-Hydroxymethylnaphthalene + Nicotinamide adenine dinucleotide <=> 1-Naphthaldehyde + proton + Nicotinamide adenine dinucleotide - reduced  (cytoplasm)
   Genes: AYS44_RS00540 or AYS44_RS05090

9. primary_alcohol:NAD+ oxidoreductase (POHNADOR)
   Primary alcohol + Nicotinamide adenine dinucleotide <=> Aldehyde + proton + Nicotinamide adenine dinucleotide - reduced  (cytoplasm)
   Genes: AYS44_RS05090 or AYS44_RS00540

10. Peroxidase (Multiple Substrates) (PRDX), EC 1.11.1.21, 1.11.1.6, 1.11.1.7
   Hydrogen peroxide + methanol => formaldehyde + 2 Water  (cytoplasm)
   Genes: WP_000719609.1 or AYS44_RS03240 or AYS44_RS05960 or WP_000247390.1 or WP_000961634.1
   Rhea 30694; KEGG R00602; MetaNetX MNXR103159

11. Secondary_alcohol:NAD+ oxidoreductase (SOHOR)
   Secondary alcohol + Nicotinamide adenine dinucleotide <=> proton + Ketone + Nicotinamide adenine dinucleotide - reduced  (cytoplasm)
   Genes: AYS44_RS05090 or AYS44_RS00540